One subsystem of 1496.3075.PATRIC.KEGGprot.bhi (csbl/cdifficile_diet_interactions), a genome-scale metabolic model of an organism or community that the file does not name: 4 reactions and 5 genes.
The model file names no subsystems; reactions are grouped by the subsystem or pathway that their identifiers have in BiGG, VMH, KEGG or MetaCyc, so a group may be only a fragment of its pathway.
The model names genes by KEGG entries, such as sgl:SG1466. These are probably homologs, not this organism's own genes.

reaction | equation | compartment | EC | gene rule | PMID
7,8-Diaminononanoate:carbon-dioxide cyclo-ligase | 7-8-Diaminononanoate + ATP + CO2 => Dethiobiotin + ADP + Phosphate + 3 H+ | cytosol | 6.3.3.3 | sgl:SG1466 | -
Biotin:CoA ligase (AMP-forming) | BIOT + ATP => Biotinyl-5-AMP + PPi | cytosol | 6.2.1.11, 6.3.4.10, 6.3.4.11 | wci:WS105_0555 or hwc:Hqrw_3305 or cdf:CD630_35580 | -
Biotinyl-5'-AMP:apo-[carboxylase] ligase (AMP-forming) | Apo-[carboxylase] + Biotinyl-5-AMP <=> AMP + 2 H+ + Holo-[carboxylase] | cytosol | 6.3.4.10, 6.3.4.11, 6.3.4.15 | wci:WS105_0555 or hwc:Hqrw_3305 or cdf:CD630_35580 | -
S-Adenosyl-L-Methionine:Malonyl-Coa O-Methyltransferase | S-Adenosyl-L-methionine + Malonyl-CoA <=> Malonyl-CoA methyl ester + S-Adenosyl-homocysteine | cytosol | 2.1.1.197 | vha:VIBHAR_01809 | -

Genes: sgl:SG1466, wci:WS105_0555, hwc:Hqrw_3305, cdf:CD630_35580, vha:VIBHAR_01809

Subsystem: Biotin metabolism